AGORA2 Escherichia coli P0302308 11: Vitamin B12 metabolism
Organism: Escherichia coli P0302308 11
21 reactions and 13 genes.

reaction | equation | compartment | EC | gene rule | PMID
adenosylcobinamide-phosphate synthase | adenosyl-cobyric acid + 1-Aminopropan-2-ol + ATP → Adenosyl cobinamide + ADP + H+ + phosphate | cytosol | 6.3.1.10 | 1116159.3.1358.peg | -
Adenosyl cobinamide kinase | Adenosyl cobinamide + ATP → Adenosyl cobinamide phosphate + ADP + H+ | cytosol | 2.7.1.156 | ECP030230811_RS11325 | -
Adenosyl cobinamide phosphate guanyltransferase | Adenosyl cobinamide phosphate + GTP + H+ → Adenosine-GDP-cobinamide + Diphosphate | cytosol | 2.7.1.156 | 1116159.3.2225_35.peg | -
Adenosylcobalamin 5-phosphate synthase | Adenosine-GDP-cobinamide + N1-(alpha-D-ribosyl)-5,6-dimethylbenzimidazole → Adenosylcobalamin + GMP + H+ | cytosol | 3.1.3.73 | 1116159.3.2224_37.peg | -
cob(I)alamin adenosyltransferase | ATP + Cob(I)alamin + H+ ⇌ Adenosylcobalamin + triphosphate(5-) | cytosol | 2.5.1.17 | - | -
Cobinamide adenyltransferase | ATP + Cobinamide + H+ ⇌ Adenosyl cobinamide + triphosphate(5-) | cytosol | 2.5.1.17 | ECP030230811_RS07655 | -
Adenosyl cobinamide kinase (GTP) | Adenosyl cobinamide + GTP → Adenosyl cobinamide phosphate + GDP + H+ | cytosol | 2.7.1.156 | ECP030230811_RS11325 | -
adenosylcobinamide-phosphate synthase | adenosyl-cobyric acid + D-1-Aminopropan-2-ol O-phosphate + ATP → Adenosyl cobinamide phosphate + ADP + H+ + phosphate | cytosol | 6.3.1.10 | 1116159.3.1358.peg | -
NADH cobIIalamin oxidoreductase | 2 Cob(I)alamin + H+ + NAD+ ⇌ 2 Cob(II)alamin + NADH | cytosol | 1.16.1.4 | ECP030230811_RS11420 | -
precorrin-4 C11-methyltransferase | S-Adenosyl-L-methionine + cobalt-precorrin 4 → S-Adenosyl-L-homocysteine + cobalt-precorrin 5 + H+ | cytosol | 2.1.1.133 | - | -
S adenosyl L methionine precorrin 1 C methyltransferase | S-Adenosyl-L-methionine + Precorrin 1 ⇌ S-Adenosyl-L-homocysteine + dihydrosirohydrochlorin | cytosol | - | ECP030230811_RS18890 | -
S adenosyl L methionine uroporphyrinogen III C methyltransferase | S-Adenosyl-L-methionine + Uroporphyrinogen III ⇌ S-Adenosyl-L-homocysteine + H+ + Precorrin 1 | cytosol | - | ECP030230811_RS18890 | -
sirohydrochlorin dehydrogenase (NAD) | dihydrosirohydrochlorin + NAD+ → H+ + NADH + sirohydrochlorin | cytosol | 1.3.1.76, 2.1.1.107 | 1116159.3.3733_1.peg or 1116159.3.3733_1.peg | -
sirohydrochlorin ferrochelatase | Fe2+ + sirohydrochlorin → 3 H+ + Siroheme | cytosol | 2.1.1.107, 1.3.1.76, 4.99.1.4 | ECP030230811_RS18890 | -
precorrin-5 C1-methyltransferase | S-Adenosyl-L-methionine + cobalt-precorrin 5 + H2O → Acetaldehyde + S-Adenosyl-L-homocysteine + cobalt-precorrin 6 + H+ | cytosol | 2.1.1.- | - | -
Oxygen Independent coproporphyrinogen-III oxidase | 2 S-Adenosyl-L-methionine + Coproporphyrinogen III → 2 CO2 + 2 5-Deoxyadenosine + 2 L-methionine + Protoporphyrinogen IX | cytosol | 1.3.99.22 | ECP030230811_RS21750 | -
protoporphyrinogen oxidase (anaerobic) | 3 Fumarate + Protoporphyrinogen IX → Protoporphyrin + 3 Succinate | cytosol | 1.3.3.4 | ECP030230811_RS18560 | -
cob(II)yrinic acid a,c-diamide reductase | 2 Cob(II)yrinate a,c diamide + NADH → 2 Cob(I)yrinate a,c diamide + H+ + NAD+ | cytosol | 1.16.8.1 | - | -
cob(I)yrinic acid a,c-diamide adenosyltransferase | ATP + Cob(I)yrinate a,c diamide + H+ → Adenosyl cobyrinate diamide + triphosphate(5-) | cytosol | 2.5.1.17 | 1116159.3.1503_29.peg or 1116159.3.2241_31.peg | -
L threonine kinase | ATP + L-threonine → ADP + H+ + L-Threonine O-3-phosphate | cytosol | 2.7.1.177 | - | -
alpha-ribazole 5-phosphate phosphatase | N1-(5-Phospho-alpha-D-ribosyl)-5,6-dimethylbenzimidazole + H2O → phosphate + N1-(alpha-D-ribosyl)-5,6-dimethylbenzimidazole | cytosol | 3.1.3.- | ECP030230811_RS03515 | -

Genes: 1116159.3.2225_35.peg, 1116159.3.1358.peg, ECP030230811_RS11325, 1116159.3.2224_37.peg, ECP030230811_RS07655, ECP030230811_RS11420, ECP030230811_RS21750, 1116159.3.1503_29.peg, 1116159.3.2241_31.peg, ECP030230811_RS18890, ECP030230811_RS18560, ECP030230811_RS03515, 1116159.3.3733_1.peg